AGORA2 Pseudomonas aeruginosa ATCC 14886: Propanoate metabolism
Organism: Pseudomonas aeruginosa ATCC 14886
17 reactions and 41 genes.
Reactions are grouped by the subsystem they have in other AGORA2 strains.

- 2-Hydroxybutyrate + NAD+ <=> 2-Oxobutanoate + H+ + NADH in the cytoplasm. 2-Hydroxybutyrate:NAD+ Oxidoreductase (EC 1.1.1.27), encoded by PABE171_RS26655 or PABE171_RS15890.
- Acetoacetate + ATP + CoA => Acetoacetyl-CoA + AMP + Diphosphate in the cytoplasm. Acetoacetyl Coenzyme A:Acetate Coa-Transferase (EC 6.2.1.16), encoded by PABE171_RS15300 or WP_003121717.1 or PABE171_RS01580 or ((PABE171_RS15300 or WP_003091643.1 or PABE171_RS11215 or WP_003122431.1 or WP_003103012.1 or PABE171_RS15030 or PABE171_RS13255 or PABE171_RS11990 or PABE171_RS06210 or PABE171_RS11995 or PABE171_RS18520) and unknown gene).
- H2O + (S)-methylmalonyl-CoA(5-) <=> Methylmalonate + CoA + H+ in the cytoplasm. (S)-Methylmalonyl-CoA hydrolase, encoded by PABE171_RS10525 or PABE171_RS07120 or PABE171_RS14360.
- CoA + 3-oxopropanoate + NADP+ => Acetyl-CoA + CO2 + NADPH in the cytoplasm. 3-Oxopropanoate:NADP+ oxidoreductase (decarboxylating, CoA-acetylating) irreversible, encoded by PABE171_RS01210.
- Malonyl-CoA + Pyruvate <=> Acetyl-CoA + Oxaloacetate in the cytoplasm. Malonyl CoA pyruvate carboxytransferase, encoded by PABE171_RS02200 or WP_003084569.1.
- H2O + Oxaloacetate + Propanoyl-CoA => 2-methylcitrate(3-) + CoA + H+ in the cytoplasm. 2-Methylcitrate Synthase (EC 2.3.3.5), encoded by PABE171_RS20205.
- 2-methylcitrate(3-) => (Z)-but-2-ene-1,2,3-tricarboxylate + H2O in the cytoplasm. 2-methylcitrate dehydratase (EC 4.2.1.79), encoded by WP_003120744.1 or PABE171_RS20220 or WP_003123022.1 or PABE171_RS20210.
- (Z)-but-2-ene-1,2,3-tricarboxylate + H2O => (2S,3R)-3-hydroxybutane-1,2,3-tricarboxylate in the cytoplasm. 2-methylisocitrate dehydratase (EC 4.2.1.99), no gene assigned.
- (2S,3R)-3-hydroxybutane-1,2,3-tricarboxylate <=> Pyruvate + Succinate in the cytoplasm. methylisocitrate lyase (EC 4.1.3.30), encoded by WP_003103044.1 or PABE171_RS20200.
- (S)-methylmalonyl-CoA(5-) + Pyruvate <=> Oxaloacetate + Propanoyl-CoA in the cytoplasm. S 2 Methyl 3 oxopropanoyl CoA pyruvate carboxyltransferase, encoded by WP_003084569.1 or PABE171_RS02200.
- FAD + Propanoyl-CoA <=> FADH2 + acryloyl-CoA(4-) in the cytoplasm. Propanoyl-CoA:FAD 2,3-oxidoreductase, encoded by PABE171_RS16590.
- phosphate + Propanoyl-CoA => CoA + Propanoyl phosphate in the cytoplasm. Phosphate acetyltransferase (EC 2.3.1.8), encoded by PABE171_RS19910 or WP_003114221.1.
- ADP + Propanoyl phosphate <=> ATP + Propionate in the cytoplasm. Propionate kinase (EC 2.7.2.1), encoded by PABE171_RS19905 or WP_003085814.1.
- ATP + CoA + Propionate => ADP + phosphate + Propanoyl-CoA in the cytoplasm. Acetate Coenzyme A Ligase (ADP-Forming) (EC 6.2.1.13), encoded by (PABE171_RS23185 or WP_003095161.1 or PABE171_RS26460 or PABE171_RS23180) and PABE171_RS08000.
- ATP + CoA + Propionate => AMP + Propanoyl-CoA + Diphosphate in the cytoplasm. Acetyl Coenzyme A Synthase (Propionate) (EC 6.2.1.17), encoded by PABE171_RS08000.
- CoA + 3-oxopropanoate + NADP+ <=> H+ + Malonyl-CoA + NADPH in the cytoplasm. 3-Oxopropanoate:NADP+ oxidoreductase (decarboxylating, CoA-acetylating), encoded by WP_003111187.1 or PABE171_RS09710 or PABE171_RS11945 or PABE171_RS01210.
- 2-methyl-3-oxopropanoate + CoA + NAD+ => H+ + (R)-methylmalonyl-CoA(5-) + NADH in the cytoplasm. malonate-semialdehyde dehydrogenase (acetylating), encoded by PABE171_RS01210.

Genes: PABE171_RS26655, PABE171_RS15890, PABE171_RS15300, WP_003121717.1, PABE171_RS01580, WP_003091643.1, PABE171_RS11215, WP_003122431.1, WP_003103012.1, PABE171_RS15030, PABE171_RS13255, PABE171_RS11990, PABE171_RS06210, PABE171_RS11995, PABE171_RS18520, PABE171_RS23185, WP_003095161.1, PABE171_RS26460, PABE171_RS23180, PABE171_RS08000, PABE171_RS02200, WP_003084569.1, WP_003120744.1, PABE171_RS20220, WP_003123022.1, PABE171_RS20210, WP_003103044.1, PABE171_RS20200, PABE171_RS20205, PABE171_RS10525, PABE171_RS07120, PABE171_RS14360, PABE171_RS01210, WP_003111187.1, PABE171_RS09710, PABE171_RS11945, PABE171_RS19905, WP_003085814.1, PABE171_RS16590, PABE171_RS19910, WP_003114221.1